46503.0 (lanl/friendlyNets): Alanine, aspartate and glutamate metabolism
Organism: Parabacteroides merdae
17 reactions and 32 genes.
The model file names no subsystems; reactions are grouped by the subsystem or pathway that their identifiers have in BiGG, VMH, KEGG or MetaCyc, so a group may be only a fragment of its pathway.

1. Carbon-dioxide:ammonia ligase (ADP-forming,carbamate-phosphorylating) (rxn00113_c0), EC 6.3.4.16, 6.3.4.16-
   H2O + 2 ATP + CO2 + NH3 => 2 ADP + Phosphate + 3 H+ + Carbamoylphosphate  (cytosol)
   Genes: QUT49206.1

2. (S)-1-pyrroline-5-carboxylate:NADP+ oxidoreductase (rxn00504_c0), EC 1.5.1.12
   2 H2O + NADP + 1-Pyrroline-5-carboxylate <=> NADPH + L-Glutamate + H+  (cytosol)
   Genes: QUT49413.1

3. L-Alanine:2-oxoglutarate aminotransferase (rxn00191_c0), EC 2.6.1.2
   2-Oxoglutarate + L-Alanine <=> Pyruvate + L-Glutamate  (cytosol)
   Genes: QUT51072.1

4. L-Alanine:NAD+ oxidoreductase (deaminating) (rxn00278_c0), EC 1.4.1.1
   H2O + NAD + L-Alanine <=> NADH + NH3 + Pyruvate + H+  (cytosol)
   Genes: QUT49965.1

5. L-Glutamate:ammonia ligase (ADP-forming) (rxn00187_c0), EC 6.3.1.2
   ATP + NH3 + L-Glutamate => ADP + Phosphate + L-Glutamine + H+  (cytosol)
   Genes: QUT49470.1 or QUT47928.1 or QUT51062.1

6. L-aspartate:L-glutamine amido-ligase (AMP-forming) (rxn00416_c0), EC 6.3.5.4
   L-Glutamine + H2O + ATP + L-Aspartate => L-Asparagine + PPi + AMP + L-Glutamate + 2 H+  (cytosol)
   Genes: QUT47937.1

7. L-Glutamate:NADP+ oxidoreductase (deaminating) (rxn00184_c0), EC 1.4.1.3, 1.4.1.4
   H2O + NADP + L-Glutamate <=> NADPH + NH3 + 2-Oxoglutarate + H+  (cytosol)
   Genes: QUT50016.1 or QUT49035.1 or QUT49856.1 or QUT47939.1 or QUT51042.1 or QUT51032.1 or QUT47938.1

8. L-Aspartate:2-oxoglutarate aminotransferase (rxn00260_c0), EC 2.6.1.1
   2-Oxoglutarate + L-Aspartate <=> L-Glutamate + Oxaloacetate  (cytosol)
   Genes: QUT47910.1 or QUT49685.1 or QUT48559.1 or QUT49069.1 or QUT47910.1

9. L-glutamate 1-carboxy-lyase (4-aminobutanoate-forming) (rxn00194_c0), EC 4.1.1.15
   L-Glutamate + H+ => GABA + CO2  (cytosol)
   Genes: QUT50147.1

10. L-Glutamate:NADP+ oxidoreductase (transaminating) (rxn00085_c0), EC 1.4.1.13
   NADP + 2 L-Glutamate <=> NADPH + 2-Oxoglutarate + L-Glutamine + H+  (cytosol)
   Genes: QUT47938.1 and (QUT50016.1 or QUT49035.1 or QUT49856.1 or QUT47939.1)

11. L-Glutamine amidohydrolase (rxn00189_c0), EC 3.5.1.2, 3.5.1.38, 6.3.5.4
   H2O + L-Glutamine => NH3 + L-Glutamate  (cytosol)
   Genes: QUT47948.1 or QUT47926.1 or QUT50148.1 or QUT47949.1 or QUT49751.1

12. L-Asparagine amidohydrolase (rxn00342_c0), EC 3.5.1.1, 3.5.1.38
   H2O + L-Asparagine => NH3 + L-Aspartate  (cytosol)
   Genes: QUT48614.1 or QUT48793.1

13. L-Aspartic acid:oxygen oxidoreductase (deaminating) (rxn00262_c0), EC 1.4.3.16, 1.4.3.2
   O2 + H2O + L-Aspartate => NH3 + H2O2 + Oxaloacetate  (cytosol)
   Genes: QUT50093.1

14. L-Aspartate:ammonia ligase (AMP-forming) (rxn00340_c0), EC 6.3.1.1, 6.3.5.4
   ATP + NH3 + L-Aspartate => PPi + AMP + 2 H+ + L-Asparagine  (cytosol)
   Genes: QUT49524.1

15. L-aspartate 4-carboxy-lyase (L-alanine-forming) (rxn00279_c0), EC 4.1.1.12
   L-Aspartate + H+ => CO2 + L-Alanine  (cytosol)
   Genes: QUT48546.1

16. L-Citrulline:L-aspartate ligase (AMP-forming) (rxn01434_c0), EC 6.3.4.5
   Citrulline + ATP + L-Aspartate => PPi + AMP + 2 H+ + L-Argininosuccinate  (cytosol)
   Genes: QUT49401.1

17. 2-(Nomega-L-arginino)succinate arginine-lyase (fumarate-forming) (rxn00802_c0), EC 4.3.2.1
   L-Argininosuccinate <=> L-Arginine + Fumarate  (cytosol)
   Genes: QUT49557.1